Exchange and demand reactions in Yarrowia lipolytica CLIB122
Subsystem of Model Exported from COBRA Toolbox (27410/group-assingment-team-10), a genome-scale metabolic model of Yarrowia lipolytica CLIB122. It holds 5 reactions.

Boundary reactions, cytoplasm, leaves the system: linoleate; EDA; DGLA; ARA; EPA.